One subsystem of 1437007.3 (emmamglass/Bacterial_Pathogens_GENRE_Database), a genome-scale metabolic model of Streptococcus pyogenes STAB902: 9 reactions and 7 genes.
The model file names no subsystems; reactions are grouped by the subsystem or pathway that their identifiers have in BiGG, VMH, KEGG or MetaCyc, so a group may be only a fragment of its pathway.
Identifiers like spg:SpyM3_0871 are KEGG genes, often of other species, which seem to stand in for this genome's matching genes.

1. ATP:pantothenate 4'-phosphotransferase, EC 2.7.1.33, 2.7.1.34
   Pantetheine + ATP <-> Phosphopantetheine + ADP + H+  (cytosol)
   Genes: spg:SpyM3_0871

2. Pantetheine-Phosphate Adenylyltransferase, EC 2.7.7.3
   ATP + Phosphopantetheine -> PPi + Dephospho-CoA  (cytosol)
   Genes: spy:SPy_1537

3. Dephospho-Coa Kinase, EC 2.7.1.24
   ATP + Dephospho-CoA -> ADP + CoA + H+  (cytosol)
   Genes: sps:SPs1506

4. ATP:pantothenate 4'-phosphotransferase, EC 2.7.1.33
   PAN + ATP <-> 4-phosphopantothenate + ADP + H+  (cytosol)
   Genes: spg:SpyM3_0871

5. (R)-4'-Phosphopantothenate:L-Cysteine Ligase, EC 6.3.2.5
   4-phosphopantothenate + CTP + L-Cysteine -> PPi + CMP + 2 H+ + (R)-4'-Phosphopantothenoyl-L-cysteine  (cytosol)
   Genes: spg:SpyM3_0861

6. ATP:pantothenate 4'-phosphotransferase, EC 2.7.1.33
   N-Pantothenoylcysteine + ATP <-> (R)-4'-Phosphopantothenoyl-L-cysteine + ADP + H+  (cytosol)
   Genes: spg:SpyM3_0871

7. N-[(R)-4'-Phosphopantothenoyl]-L-cysteine carboxy-lyase, EC 4.1.1.36
   (R)-4'-Phosphopantothenoyl-L-cysteine + H+ -> CO2 + Phosphopantetheine  (cytosol)
   Genes: spg:SpyM3_0862

8. (R)-Pantoate:NADP+ 2-oxidoreductase, EC 1.1.1.169
   Pantoate + NADP <-> 2-Dehydropantoate + NADPH + H+  (cytosol)
   Genes: spy:SPy_0852

9. CoA:apo-[acyl-carrier-protein] pantetheinephosphotransferase, EC 2.7.8.-, 2.7.8.7
   apo-ACP + CoA <-> Adenosine 3-5-bisphosphate + ACP  (cytosol)
   Genes: spm:spyM18_1872

Genes: spg:SpyM3_0871, spy:SPy_0852, spg:SpyM3_0861, spy:SPy_1537, spm:spyM18_1872, sps:SPs1506, spg:SpyM3_0862

Subsystem: Pantothenate and CoA biosynthesis